BiGGr 316435_10: Glyoxylate Metabolism
Organism: Escherichia coli Nissle 1917 (genome 316435.10)
5 reactions and 4 genes.
The model file names no subsystems; reactions are grouped by the subsystem or pathway that their identifiers have in BiGG, VMH, KEGG or MetaCyc, so a group may be only a fragment of its pathway.

- ATP(4-) + D-glycerate → 3-phosphonato-D-glycerate(3-) + ADP(3-) + hydron in the cytosol. glycerate kinase (EC 2.7.1.31), encoded by OOFGMAPI_00573.
- 2 glyoxylate + hydron → 2-hydroxy-3-oxopropanoate + CO2 in the cytosol. glyoxalate carboligase (EC 4.1.1.47), encoded by OOFGMAPI_00567.
- glyoxylate + hydron + NADH(2-) → glycolate + NAD(1-) in the cytosol. Glycolate dehydrogenase (NAD) (EC 1.1.1.26, 1.1.1.29, 1.1.1.79), encoded by OOFGMAPI_03912 or OOFGMAPI_01157.
- glyoxylate + hydron + NADPH(4-) → glycolate + NADP(3-) in the cytosol. Glycolate dehydrogenase (NADP) (EC 1.1.1.79), encoded by OOFGMAPI_01157 or OOFGMAPI_03912.
- dehydroglycinate + H2O + hydron → glyoxylate + ammonium in the cytosol. Dehydroglycine Hydratase, spontaneous (no gene).